Pathway: Biosynthesis of cofactors - Encephalitozoon romaleae
KEGG pathway ero01240
Organism: Encephalitozoon romaleae (Eukaryotes > Fungi > Fungi incertae sedis > Microsporidia)
The steps and any description are KEGG's general ones. This genome's genes are matched to them by orthology.
Class: Pathway map

[Pyrimidine ribonucleotide biosynthesis, UMP => UDP/UTP,CDP/CTP (module M00052, partly present)]
1. UMP <=> UDP. Reaction R00158. No gene is listed for this step.
2. UDP <=> UTP. ATP + UDP <=> ADP + UTP (R00156, EC 2.7.4.6). Catalysed by nucleoside-diphosphate kinase: EROM_061520.
3. UTP => CTP. ATP + UTP + Ammonia <=> ADP + Orthophosphate + CTP (R00571, EC 6.3.4.2). Catalysed by CTP synthase: EROM_110330, EROM_110750. Alternatively: ATP + UTP + L-Glutamine + H2O <=> ADP + Orthophosphate + CTP + L-Glutamate (R00573, EC 6.3.4.2). Catalysed by CTP synthase: EROM_110330, EROM_110750.
4. CTP <=> CDP. ATP + CDP <=> ADP + CTP (R00570, EC 2.7.4.6). Catalysed by nucleoside-diphosphate kinase: EROM_061520.

[Adenine ribonucleotide biosynthesis, IMP => ADP,ATP (module M00049, partly present)]
1. IMP => N6-(1,2-Dicarboxyethyl)-AMP. Reaction R01135. No gene is listed for this step.
2. N6-(1,2-Dicarboxyethyl)-AMP => AMP. Reaction R01083. No gene is listed for this step.
3. AMP => ADP. ATP + AMP <=> 2 ADP (R00127, EC 2.7.4.3). Catalysed by adenylate kinase: EROM_060590; adenylate kinase: EROM_100840.
4. ADP => ATP. ATP + NDP <=> ADP + Nucleoside triphosphate (R00331, EC 2.7.4.6). Catalysed by nucleoside-diphosphate kinase: EROM_061520.

[Further reactions]
  L-Glutamate => L-Glutamyl-tRNA(Glu). tRNA(Glu) + L-Glutamate + ATP <=> L-Glutamyl-tRNA(Glu) + Diphosphate + AMP (R05578, EC 6.1.1.17). Catalysed by glutamyl-tRNA synthetase: EROM_021120.
  2,5-Diamino-6-(5-phospho-D-ribitylamino)pyrimidin-4(3H)-one => 5-Amino-6-(5'-phospho-D-ribitylamino)uracil. 2,5-Diamino-6-(5-phospho-D-ribitylamino)pyrimidin-4(3H)-one + H2O <=> 5-Amino-6-(5'-phospho-D-ribitylamino)uracil + Ammonia (R09377). Catalysed by tRNA pseudouridine32 synthase / 2,5-diamino-6-(5-phospho-D-ribitylamino)-pyrimidin-4(3H)-one deaminase: EROM_050690.
  D-Mannose 6-phosphate <=> D-Mannose 1-phosphate (R01818, EC 5.4.2.8). Catalysed by phosphomannomutase: EROM_050220.
  D-Mannose 1-phosphate => GDP-mannose. GTP + D-Mannose 1-phosphate <=> Diphosphate + GDP-mannose (R00885, EC 2.7.7.13). Catalysed by mannose-1-phosphate guanylyltransferase: EROM_110560.
  Dihydropteroate => Dihydrofolate. ATP + Dihydropteroate + L-Glutamate <=> ADP + Orthophosphate + Dihydrofolate (R02237, EC 6.3.2.17). Catalysed by folylpolyglutamate synthase: EROM_061610.
  Dihydrofolate <=> Tetrahydrofolate. Tetrahydrofolate + NAD+ <=> Dihydrofolate + NADH + H+ (R00936, EC 1.5.1.3). Catalysed by dihydrofolate reductase: EROM_011280.
  Dihydrofolate <=> Tetrahydrofolate. Tetrahydrofolate + NADP+ <=> Dihydrofolate + NADPH + H+ (R00939, EC 1.5.1.3). Catalysed by dihydrofolate reductase: EROM_011280.
  D-Glucose 1-phosphate => UDP-glucose. UTP + D-Glucose 1-phosphate <=> Diphosphate + UDP-glucose (R00289, EC 2.7.7.9). Catalysed by UTP--glucose-1-phosphate uridylyltransferase: EROM_030180.
  Dephospho-CoA => CoA. ATP + Dephospho-CoA <=> ADP + CoA (R00130, EC 2.7.1.24). Catalysed by dephospho-CoA kinase: EROM_110120.
  Tetrahydrofolate => 5,10-Methylenetetrahydrofolate. 5,10-Methylenetetrahydrofolate + Glycine + H2O <=> Tetrahydrofolate + L-Serine (R00945, EC 2.1.2.1). Catalysed by glycine hydroxymethyltransferase: EROM_011260.
  NAD+ => NADP+. ATP + NAD+ <=> ADP + NADP+ (R00104, EC 2.7.1.23). Catalysed by NAD+ kinase: EROM_071010.
  Dihydrofolate <=> Folate. Dihydrofolate + NAD+ <=> Folate + NADH + H+ (R02235, EC 1.5.1.3). Catalysed by dihydrofolate reductase: EROM_011280.
  Folate => Tetrahydrofolate. Tetrahydrofolate + 2 NAD+ <=> Folate + 2 NADH + 2 H+ (R00937, EC 1.5.1.3). Catalysed by dihydrofolate reductase: EROM_011280.
  Tetrahydrofolate <=> THF-L-glutamate. ATP + Tetrahydrofolate + L-Glutamate <=> ADP + Orthophosphate + THF-L-glutamate (R00942, EC 6.3.2.17). Catalysed by folylpolyglutamate synthase: EROM_061610.
  Folate => Tetrahydrofolate. Tetrahydrofolate + 2 NADP+ <=> Folate + 2 NADPH + 2 H+ (R00940, EC 1.5.1.3). Catalysed by dihydrofolate reductase: EROM_011280.
  Dihydrofolate <=> Folate. Dihydrofolate + NADP+ <=> Folate + NADPH + H+ (R02236, EC 1.5.1.3). Catalysed by dihydrofolate reductase: EROM_011280.
  L-Cysteine => [Enzyme]-S-sulfanylcysteine. [Enzyme]-cysteine + L-Cysteine <=> [Enzyme]-S-sulfanylcysteine + L-Alanine (R07460, EC 2.8.1.7). Catalysed by cysteine desulfurase: EROM_111660.
  7,8-Dihydrobiopterin => Tetrahydrobiopterin. Tetrahydrobiopterin + NADP+ <=> 7,8-Dihydrobiopterin + NADPH + H+ (R11765, EC 1.5.1.3). Catalysed by dihydrofolate reductase: EROM_011280.
  THF-polyglutamate <=> THF-polyglutamate. ATP + THF-polyglutamate(n) + L-Glutamate <=> ADP + Orthophosphate + THF-polyglutamate(n+1) (R04241, EC 6.3.2.17). Catalysed by folylpolyglutamate synthase: EROM_061610.
